2015_04_28_model (marichards/methanococcus): Histidine metabolism
Organism: an organism or community that the file does not name
10 reactions and 12 genes.
The model file names no subsystems; reactions are grouped by the subsystem or pathway that their identifiers have in BiGG, VMH, KEGG or MetaCyc, so a group may be only a fragment of its pathway.

1. 5-Amino-2-oxopentanoate:2-oxoglutarate aminotransferase, EC 2.6.1.9
   2-Oxoglutarate + L-histidinol-phosphate <=> L-Glutamate + imidazole_acetol-phosphate  (cytosol)
   Genes: mmp1216 and mmp1527

2. 1-(5-Phospho-D-ribosyl)-ATP:pyrophosphate phosphoribosyl-transferase, EC 2.4.2.17
   ATP + PRPP => PPi + Phosphoribosyl-ATP  (cytosol)
   Genes: mmp0947

3. Phosphoribosyl-ATP pyrophosphohydrolase, EC 3.6.1.31
   H2O + Phosphoribosyl-ATP => PPi + Phosphoribosyl-AMP  (cytosol)
   Genes: mmp0280 and mmp0051

4. 1-(5-phospho-D-ribosyl)-AMP 1,6-hydrolase, EC 3.5.4.19
   H2O + Phosphoribosyl-AMP <=> phosphoribosylformiminoaicar-phosphate  (cytosol)
   Genes: mmp0280 and mmp0051

5. N-(5'-Phospho-D-ribosylformimino)-5-amino-1-, EC 5.3.1.16
   phosphoribosylformiminoaicar-phosphate <=> phosphoribulosylformimino-AICAR-phosphate  (cytosol)
   Genes: mmp0417

6. Imidazole-glycerol-3-phosphate synthase, EC 2.4.2.-, 4.1.3.-, 4.3.2.10
   L-Glutamine + phosphoribulosylformimino-AICAR-phosphate => H + L-Glutamate + AICAR + D-erythro-imidazol-glycerol-phosphate  (cytosol)
   Genes: (mmp0256 or mmp1082) and (mmp1722 or mmp1083)

7. D-erythro-1-(Imidazol-4-yl)glycerol 3-phosphate hydro-lyase, EC 4.2.1.19
   D-erythro-imidazol-glycerol-phosphate => H2O + imidazole_acetol-phosphate  (cytosol)
   Genes: mmp0548

8. L-Histidinol-phosphate phosphohydrolase, EC 3.1.3.15
   H2O + L-histidinol-phosphate => H + Phosphate + L-Histidinol  (cytosol)
   Genes: mmp0548

9. L-Histidinol:NAD+ oxidoreductase, EC 1.1.1.23
   NAD + L-Histidinol <=> H + NADH + L-Histidinal  (cytosol)
   Genes: mmp0968

10. L-Histidinal:NAD+ oxidoreductase, EC 1.1.1.23
   H2O + NAD + L-Histidinal => 2 H + NADH + L-Histidine  (cytosol)
   Genes: mmp0968

Genes: mmp0280, mmp0051, mmp0417, mmp1216, mmp1527, mmp0968, mmp0548, mmp0947, mmp0256, mmp1082, mmp1722, mmp1083